AGORA 1.03 Lactobacillus gastricus PS3: Tryptophan metabolism
Organism: Lactobacillus gastricus PS3
7 reactions and 4 genes.

reaction | equation | compartment | EC | gene rule | PMID
ACACT1r: Acetyl Coenzyme A C-Acetyltransferase | 2 Acetyl-CoA <=> Acetoacetyl-CoA + CoA | cytosol | 2.3.1.9 | g.24613.CDS.834 or g.24613.CDS.834 | -
ANS: anthranilate synthase | chorismate + L-glutamine => anthranilate + L-glutamate(1-) + H+ + pyruvate | cytosol | 4.1.3.27 | g.24613.CDS.1510 | -
TRPTA: tryptophan transaminase | 2-Oxoglutarate + L-tryptophan <=> L-glutamate(1-) + Indolepyruvate | cytosol | 2.6.1.27 | 1144300.3.peg.1680 | -
ANS2: anthranilate synthase 2 | chorismate + Ammonium => anthranilate + H2O + H+ + pyruvate | cytosol | 4.1.3.27 | g.24613.CDS.1510 | -
TRPS1: tryptophan synthase (indoleglycerol phosphate) | C-(3-Indolyl)-glycerol 3-phosphate + L-serine => Glyceraldehyde 3-phosphate + H2O + L-tryptophan | cytosol | 4.2.1.20 | 1144300.3.peg.718 | -
TRPS3: tryptophan synthase (indoleglycerol phosphate) | C-(3-Indolyl)-glycerol 3-phosphate => Glyceraldehyde 3-phosphate + Indole | cytosol | 4.1.2.8, 4.2.1.20 | 1144300.3.peg.718 | -
TRPS2: tryptophan synthase (indole) | Indole + L-serine => H2O + L-tryptophan | cytosol | 4.2.1.122, 4.2.1.20 | 1144300.3.peg.718 | -

Genes: g.24613.CDS.834, g.24613.CDS.1510, 1144300.3.peg.718, 1144300.3.peg.1680